Ether lipid metabolism in Homo sapiens
Subsystem of HT29 (SysBioChalmers/EnzymeConstrained_humanModels), a genome-scale metabolic model of Homo sapiens. It holds 8 reactions and 24 genes.

1. HMR_7598, EC 3.1.3.4
   2-acyl-1-alkyl-sn-glycero-3-phosphate + H2O => 1-alkyl-2-acylglycerol + Pi  (cytosol)
   Genes: PLPP1 or LPIN2 or PLPPR2 or LPIN3 or LPIN1 or PLPP2 or PLPP5 or PLPP3

2. HMR_7600, EC 2.7.8.2
   1-alkyl-2-acylglycerol + CDP-choline => 1-radyl-2-acyl-sn-glycero-3-phosphocholine + CMP + H+  (cytosol)
   Genes: CHPT1 or CEPT1

3. HMR_7615, EC 3.1.1.4
   1-radyl-2-acyl-sn-glycero-3-phosphocholine + H2O => 1-organyl-2-lyso-sn-glycero-3-phosphocholine + H+ + fatty acid pool  (cytosol)
   Genes: PLA2G4A or PLA2G12A or PLA2G4F or JMJD7-PLA2G4B or PLAAT3 or PLA2G6 or PLA2G2A or PLA2G4B

4. HMR_7614, EC 2.3.1.23
   1-organyl-2-lyso-sn-glycero-3-phosphocholine + acyl-CoA pool => 1-radyl-2-acyl-sn-glycero-3-phosphocholine + CoA  (cytosol)
   Genes: LPCAT2 or LPCAT3 or LPCAT1 or LPCAT4

5. HMR_7610, EC 2.7.8.2
   1-alkyl-2-acetyl-sn-glycerol + CDP-choline <=> 2-acetyl-1-alkyl-sn-glycero-3-phosphocholine + CMP + H+  (cytosol)
   Genes: CHPT1 or CEPT1

6. fatty acyl-CoA reduction
   2 H+ + 2 NADPH + acyl-CoA pool => CoA + 2 NADP+ + Hydroxy Alkyl Chain  (peroxisome)
   Genes: FAR2 or FAR1

7. HMR_7602, EC 2.3.1.23
   1-(1-alkenyl)-sn-glycero-3-phosphoethanolamine + acyl-CoA pool => CoA + O-1-alk-1-enyl-2-acyl-sn-glycero-3-phosphoethanolamine  (cytosol)
   Genes: LPCAT2 or LPCAT3 or LPCAT1 or LPCAT4

8. HMR_7603, EC 3.1.1.4
   H2O + O-1-alk-1-enyl-2-acyl-sn-glycero-3-phosphoethanolamine => 1-(1-alkenyl)-sn-glycero-3-phosphoethanolamine + H+ + fatty acid pool  (cytosol)
   Genes: PLA2G4A or PLA2G12A or PLA2G4F or JMJD7-PLA2G4B or PLAAT3 or PLA2G6 or PLA2G2A or PLA2G4B

Genes: PLPP1, LPIN2, PLPPR2, LPIN3, LPIN1, PLPP2, PLPP5, PLPP3, CHPT1, CEPT1, LPCAT2, LPCAT3, LPCAT1, LPCAT4, PLA2G4A, PLA2G12A, PLA2G4F, JMJD7-PLA2G4B, PLAAT3, PLA2G6, PLA2G2A, PLA2G4B, FAR2, FAR1